AGORA2 Escherichia coli DEC3B: Lipopolysaccharide biosynthesis
Organism: Escherichia coli DEC3B
30 reactions and 34 genes.

reaction | equation | compartment | EC | gene rule | PMID
KDOPSr: 3-deoxy-D-manno-octulosonic-acid 8-phosphate synthease, reversible | D-Arabinose 5-phosphate + H2O + Phosphoenolpyruvate <-> 3-Deoxy-D-manno-octulosonate 8-phosphate + phosphate | cytosol | 2.5.1.55 | BE79_RS17550 | -
KDOPP: 3-deoxy-manno-octulosonate-8-phosphatase | H2O + 3-Deoxy-D-manno-octulosonate 8-phosphate -> 3-Deoxy-D-manno-2-octulosonate + phosphate | cytosol | 3.1.3.45 | BE79_RS06590 | -
KDOCT2: 3-deoxy-manno-octulosonate cytidylyltransferase | CTP + 3-Deoxy-D-manno-2-octulosonate -> CMP-3-deoxy-D-manno-octulosonate + Diphosphate | cytosol | 2.7.7.38 | (WP_000011613.1 or BE79_RS20735) or (BE79_RS15895 or BE79_RS24400 or WP_000922446.1 or WP_000890958.1) | -
CDOSKT: 3-deoxy-D-manno-octulosonic acid transferase | CMP-3-deoxy-D-manno-octulosonate + KDO-lipid IV(A) <-> CMP + H+ + KDO(2)-lipid IV(A) | cytosol | 2.4.99.13 | - | -
EDTXS1: Endotoxin Synthesis (lauroyl transferase) | Dodecanoyl-ACP (n-C12:0ACP) + KDO(2)-lipid IV(A) -> acyl carrier protein + KDO(2)-lipid IV(A) with laurate | cytosol | 2.3.1.- | BE79_RS10570 or BE79_RS18680 or BE79_RS16955 or BE79_RS13545 | -
EDTXS2: Endotoxin Synthesis (myristoyl transferase) | KDO(2)-lipid IV(A) with laurate + Myristoyl-ACP (n-C14:0ACP) -> acyl carrier protein + KDO(2)-lipid (A) | cytosol | 2.3.1.- | WP_001358912.1 | -
HEPT1: heptosyltransferase I (LPS core synthesis) | ADP-L-glycero-D-manno-heptose + KDO(2)-lipid (A) -> ADP + H+ + heptosyl-kdo2-lipidA | cytosol | 2.4.1.- | BE79_RS04475 | -
HEPT2: heptosyltransferase II (LPS core synthesis) | ADP-L-glycero-D-manno-heptose + heptosyl-kdo2-lipidA -> ADP + H+ + heptosyl-heptosyl-kdo2-lipidA | cytosol | 2.4.1.- | BE79_RS04480 | -
HEPK1: LPS heptose kinase I (LPS core synthesis) | ATP + heptosyl-heptosyl-kdo2-lipidA -> ADP + H+ + phospho-heptosyl-heptosyl-kdo2-lipidA | cytosol | 2.7.1.166 | BE79_RS04455 | -
HEPT3: heptosyltransferase III (LPS core synthesis) | ADP-L-glycero-D-manno-heptose + phospho-heptosyl-heptosyl-kdo2-lipidA -> ADP + H+ + heptosyl-phospho-heptosyl-heptosyl-kdo2-lipidA | cytosol | 2.4.1.- | BE79_RS04445 | -
HEPK2: LPS heptose kinase II (LPS core synthesis) | ATP + heptosyl-phospho-heptosyl-heptosyl-kdo2-lipidA -> ADP + H+ + phospho-heptosyl-phospho-heptosyl-heptosyl-kdo2-lipidA | cytosol | 2.7.1.167 | BE79_RS0127850 | -
MOAT3C: 3-deoxy-D-manno-octulosonic acid transferase III (LPS core biosynthesis) | CMP-3-deoxy-D-manno-octulosonate + phospho-heptosyl-phospho-heptosyl-heptosyl-kdo2-lipidA -> CMP + H+ + kdo-phospho-heptosyl-phospho-heptosyl-heptosyl-kdo2-lipidA | cytosol | 2.4.99.12 | - | -
RHAT1: rhamnosyltransferase I (LPS core biosynthesis) | dTDP-L-rhamnose + kdo-phospho-heptosyl-phospho-heptosyl-heptosyl-kdo2-lipidA -> dTDP + H+ + inner core oligosaccharide lipid A (E coli) | cytosol | 2.4.1.- | - | -
GLCTR1: glucosyltransferase I (LPS core synthesis) | inner core oligosaccharide lipid A (E coli) + UDPglucose -> glucosyl-inner core oligosaccharide lipid A + H+ + UDP | cytosol | 2.4.1.- | BE79_RS04450 | -
GALT1: galactosyltransferase I (LPS core synthesis) | glucosyl-inner core oligosaccharide lipid A + UDPglucose -> galactosyl-glucosyl-inner core oligosaccharide lipid A + H+ + UDP | cytosol | 2.4.1.- | - | -
GLCTR2: glucosyltransferase II (LPS core synthesis) | galactosyl-glucosyl-inner core oligosaccharide lipid A + UDPglucose -> glucosyl-galactosyl-glucosyl-inner core oligosaccharide lipid A + H+ + UDP | cytosol | 2.4.1.- | BE79_RS04460 | -
GLCTR3: glucosyltransferase III (LPS core synthesis) | glucosyl-galactosyl-glucosyl-inner core oligosaccharide lipid A + UDPglucose -> glucosyl-glucosyl-galactosyl-glucosyl-inner core oligosaccharide lipid A + H+ + UDP | cytosol | 2.4.1.- | - | -
HEPT4: heptosyltransferase IV (LPS core synthesis) | ADP-L-glycero-D-manno-heptose + glucosyl-glucosyl-galactosyl-glucosyl-inner core oligosaccharide lipid A -> ADP + core oligosaccharide lipid A + H+ | cytosol | 2.4.1.56 | BE79_RS04465 | -
MOAT: 3-deoxy-D-manno-octulosonic acid transferase | CMP-3-deoxy-D-manno-octulosonate + 2,3,23-Tetrakis(beta-hydroxymyristoyl)-D-glucosaminyl-1,6-beta-D-glucosamine 1,4-bisphosphate -> CMP + H+ + KDO-lipid IV(A) | cytosol | 2.4.99.12 | - | -
S7PIr: sedoheptulose 7-phosphate isomerase (reversible) | Sedoheptulose 7-phosphate <-> D-Glycero-D-manno-heptose 7-phosphate | cytosol | 5.3.1.- | - | -
GMHEPK: D-glycero-D-manno-heptose 7-phosphate kinase | ATP + D-Glycero-D-manno-heptose 7-phosphate -> ADP + D-Glycero-D-manno-heptose 1,7-bisphosphate + H+ | cytosol | 2.7.1.167, 2.7.7.70 | - | -
GMHEPPA: D-glycero-D-manno-heptose 1,7-bisphosphate phosphatase | D-Glycero-D-manno-heptose 1,7-bisphosphate + H2O -> D-Glycero-D-manno-heptose 1-phosphate + phosphate | cytosol | 3.1.3.82, 3.1.3.83 | BE79_RS24275 or WP_001302045.1 | -
GMHEPAT: D-glycero-D-manno-hepose 1-phosphate adenyltransferase | ATP + D-Glycero-D-manno-heptose 1-phosphate + H+ -> ADP-D-glycero-D-manno-heptose + Diphosphate | cytosol | 2.7.1.167, 2.7.7.70 | - | -
AGMHE: ADP-D-glycero-D-manno-heptose epimerase | ADP-D-glycero-D-manno-heptose -> ADP-L-glycero-D-manno-heptose | cytosol | 5.1.3.20 | BE79_RS04485 or (WP_001301833.1 or WP_000017537.1) | -
TDPDRRr: dTDP-4-dehydrorhamnose reductase, reversible | dTDP-4-dehydro-6-deoxy-L-mannose(2-) + H+ + NADPH <-> dTDP-L-rhamnose + NADP+ | cytosol | 1.1.1.133 | - | -
UHGADA: UDP-3-O-acetylglucosamine deacetylase | H2O + UDP-3-O-(3-hydroxytetradecanoyl)-N-acetylglucosamine -> Acetate + UDP-3-O-(3-hydroxytetradecanoyl)-D-glucosamine | cytosol | 3.5.1.108 | BE79_RS00235 or WP_000595482.1 | -
U23GAAT: UDP-3-O-(3-hydroxymyristoyl)glucosamine acyltransferase | (R)-3-Hydroxytetradecanoyl-[acyl-carrier protein] + UDP-3-O-(3-hydroxytetradecanoyl)-D-glucosamine -> acyl carrier protein + H+ + UDP-2,3-bis(3-hydroxytetradecanoyl)glucosamine | cytosol | 2.3.1.191 | BE79_RS24380 | -
LPADSS: Lipid A disaccaride synthase | 2,3-Bis(3-hydroxytetradecanoyl)-beta-D-glucosaminyl 1-phosphate + UDP-2,3-bis(3-hydroxytetradecanoyl)glucosamine -> H+ + Lipid A Disaccharide + UDP | cytosol | 2.4.1.182 | BE79_RS24365 or WP_000139661.1 | -
TDSK: Tetraacyldisaccharide 4kinase | ATP + Lipid A Disaccharide -> ADP + H+ + 2,3,23-Tetrakis(beta-hydroxymyristoyl)-D-glucosaminyl-1,6-beta-D-glucosamine 1,4-bisphosphate | cytosol | 2.7.1.130 | WP_000570541.1 or BE79_RS20750 | -
USHD: UDP-sugar hydrolase | H2O + UDP-2,3-bis(3-hydroxytetradecanoyl)glucosamine -> 2 H+ + 2,3-Bis(3-hydroxytetradecanoyl)-beta-D-glucosaminyl 1-phosphate + UMP | cytosol | 3.6.1.45 | BE79_RS22715 | -